beta-Alanine metabolism - Bacillus sp. KH172YL63
KEGG pathway back00410
Organism: Bacillus sp. KH172YL63 (Prokaryotes > Bacteria > Bacilli > Bacillus)
Genes are placed on KEGG's reference pathway by orthology. The organism may not use every step.
Only part of this genome's gene assignments is listed here.
Class: Metabolism > Metabolism of other amino acids

Reactions
  Propanoyl-CoA <=> Propenoyl-CoA. Electron-transferring flavoprotein + Propanoyl-CoA <=> Reduced electron-transferring flavoprotein + Propenoyl-CoA (R04432, EC 1.3.8.1). Catalysed by butyryl-CoA dehydrogenase: KH172YL63_40950.
  3-Oxopropanoate => Acetyl-CoA. 3-Oxopropanoate + CoA + NAD+ <=> Acetyl-CoA + CO2 + NADH + H+ (R00705, EC 1.2.1.18, 1.2.1.27). Catalysed by malonate-semialdehyde dehydrogenase (acetylating) / methylmalonate-semialdehyde dehydrogenase: iolA2 (KH172YL63_16040).
  3-Oxopropanoate => Acetyl-CoA. 3-Oxopropanoate + CoA + NADP+ <=> Acetyl-CoA + CO2 + NADPH + H+ (R00706, EC 1.2.1.18). Catalysed by malonate-semialdehyde dehydrogenase (acetylating) / methylmalonate-semialdehyde dehydrogenase: iolA2.
